Fatty acid metabolism - Corynebacterium sp. Z-1
KEGG pathway core01212
Organism: Corynebacterium sp. Z-1 (Prokaryotes > Bacteria > Actinomycetota > Corynebacterium)
Genes are placed on KEGG's reference pathway by orthology. The organism may not use every step.
Only part of this genome's gene assignments is listed here.
Class: Pathway map

Reactions:
* Acetoacetyl-[acp] => (3R)-3-Hydroxybutanoyl-[acyl-carrier protein]. (3R)-3-Hydroxybutanoyl-[acyl-carrier protein] + NADP+ <=> Acetoacetyl-[acp] + NADPH + H+ (R04533, EC 1.1.1.100). Catalysed by 3-oxoacyl-[acyl-carrier protein] reductase: RIU96_10405.
* 3-Oxohexanoyl-[acp] => (3R)-3-Hydroxyhexanoyl-[acyl-carrier protein]. (3R)-3-Hydroxyhexanoyl-[acyl-carrier protein] + NADP+ <=> 3-Oxohexanoyl-[acp] + NADPH + H+ (R04953, EC 1.1.1.100). Catalysed by 3-oxoacyl-[acyl-carrier protein] reductase: RIU96_10405.
* 3-Oxooctanoyl-[acp] => (3R)-3-Hydroxyoctanoyl-[acyl-carrier protein]. (3R)-3-Hydroxyoctanoyl-[acyl-carrier protein] + NADP+ <=> 3-Oxooctanoyl-[acp] + NADPH + H+ (R04536, EC 1.1.1.100). Catalysed by 3-oxoacyl-[acyl-carrier protein] reductase: RIU96_10405.
* 3-Oxodecanoyl-[acp] => (3R)-3-Hydroxydecanoyl-[acyl-carrier protein]. (3R)-3-Hydroxydecanoyl-[acyl-carrier protein] + NADP+ <=> 3-Oxodecanoyl-[acp] + NADPH (R04534, EC 1.1.1.100). Catalysed by 3-oxoacyl-[acyl-carrier protein] reductase: RIU96_10405.
* 3-Oxododecanoyl-[acp] => (3R)-3-Hydroxydodecanoyl-[acyl-carrier protein]. (3R)-3-Hydroxydodecanoyl-[acyl-carrier protein] + NADP+ <=> 3-Oxododecanoyl-[acp] + NADPH + H+ (R04964, EC 1.1.1.100). Catalysed by 3-oxoacyl-[acyl-carrier protein] reductase: RIU96_10405.
* 3-Oxotetradecanoyl-[acp] => (3R)-3-Hydroxytetradecanoyl-[acyl-carrier protein]. (3R)-3-Hydroxytetradecanoyl-[acyl-carrier protein] + NADP+ <=> 3-Oxotetradecanoyl-[acp] + NADPH + H+ (R04566, EC 1.1.1.100). Catalysed by 3-oxoacyl-[acyl-carrier protein] reductase: RIU96_10405.
* 3-Oxohexadecanoyl-[acp] => (3R)-3-Hydroxypalmitoyl-[acyl-carrier protein]. (3R)-3-Hydroxypalmitoyl-[acyl-carrier protein] + NADP+ <=> 3-Oxohexadecanoyl-[acp] + NADPH + H+ (R04543, EC 1.1.1.100). Catalysed by 3-oxoacyl-[acyl-carrier protein] reductase: RIU96_10405.
* 3-Oxohexanoyl-CoA <=> Butanoyl-CoA + Acetyl-CoA. Acetyl-CoA + Butanoyl-CoA <=> CoA + 3-Oxohexanoyl-CoA (R01177, EC 2.3.1.9). Catalysed by acetyl-CoA C-acetyltransferase: RIU96_10400, RIU96_11130.
* Acetoacetyl-CoA <=> Acetyl-CoA. 2 Acetyl-CoA <=> CoA + Acetoacetyl-CoA (R00238, EC 2.3.1.9). Catalysed by acetyl-CoA C-acetyltransferase: RIU96_10400, RIU96_11130.
* Hexadecanoic acid => Palmitoyl-CoA. ATP + Hexadecanoic acid + CoA <=> AMP + Palmitoyl-CoA + Diphosphate (R01280, EC 6.2.1.3). Catalysed by long-chain-fatty-acid---CoA ligase: RIU96_03650, RIU96_03655.
* 3-Oxostearoyl-[acp] => (3R)-3-Hydroxyoctadecanoyl-[acyl-carrier protein]. 3-Oxostearoyl-[acp] + NADPH + H+ <=> (3R)-3-Hydroxyoctadecanoyl-[acyl-carrier protein] + NADP+ (R07763, EC 1.1.1.100). Catalysed by 3-oxoacyl-[acyl-carrier protein] reductase: RIU96_10405.

Modules complete in this genome:
* beta-Oxidation, acyl-CoA synthesis (M00086)
* Fatty acid biosynthesis, elongation (M00083)
